iTSA525 (Wheaties91/ctherm_tsacch_coculture): Fructose and Mannose Metabolism
Organism: an organism or community that the file does not name
6 reactions and 3 genes.

reaction | equation | compartment | EC | gene rule | PMID
L-fuculose 1-phosphate aldolase | Dihydroxyacetone phosphate + l-fuculose 1-phosphate -> l-fuculose 1-phosphate | cytoplasm | 4.1.2.17 | L__fuculose_phosphate_aldolase | -
atp:l-fuculose 1-phosphotransferase | l-fuculose 1-phosphate + ADP + H+ -> ATP + l-fuculose | cytoplasm | 2.7.1.51 | - | -
l-fucose aldose-ketose-isomerase | l-fuculose <-> L-fucose | cytoplasm | - | - | -
l-rhamnulose-1-phosphate aldolase | Dihydroxyacetone phosphate + l-fuculose 1-phosphate -> L-rhamnulose 1-phosphate | cytoplasm | 4.1.2.19 | rhamnulokinase | -
l-rhamnulose 1-phosphotrasferase | ADP + L-rhamnulose 1-phosphate + H+ -> L-rhamnulose + ATP | cytoplasm | 2.7.1.5 | rhamnulokinase | -
l-rhamnose isomerase | L-rhamnose <-> L-rhamnulose | cytoplasm | 5.3.1.14 | L__rhamnose_isomerase | -